Iron uptake and metabolism in an organism or community that the file does not name
Subsystem of lane122s000603_bin.2.s (franciscozorrilla/soil_auxo), a genome-scale metabolic model of an organism or community that the file does not name. It holds 3 reactions.
The model file names no subsystems; reactions are grouped by the subsystem or pathway that their identifiers have in BiGG, VMH, KEGG or MetaCyc, so a group may be only a fragment of its pathway.

- ATP [cytosol] + Fe(III)dicitrate [periplasm] + H2O [cytosol] => ADP [cytosol] + Fe(III)dicitrate [cytosol] + H+ [cytosol] + Phosphate [cytosol]. Iron transport from ferric dicitrate via ABC system  periplasm, no gene assigned.
- 2 Citrate + Iron (Fe3+) <=> Fe(III)dicitrate in the cytosol. Ferric dicitrate chelation, spontaneous (no gene).
- Iron (Fe3+) + Pyoverdine P putida specific <=> Ferrypyoverdine P putida KT2440 specific in the extracellular space. Ferripyoverdine complex formation  P putida KT2440 specific, spontaneous (no gene).